One subsystem of 1263835.4 (emmamglass/PATHGENN), a genome-scale metabolic model of Mycoplasmoides pneumoniae MAC: 20 reactions and 16 genes.
The model file names no subsystems; reactions are grouped by the subsystem or pathway that their identifiers have in BiGG, VMH, KEGG or MetaCyc, so a group may be only a fragment of its pathway.
The model names genes by KEGG entries, such as mpm:MPNA2500. These are probably homologs, not this organism's own genes.

1. Glucose-6-Phosphate Isomerase, EC 5.1.3.15, 5.3.1.9
   D-glucose-6-phosphate <=> beta-D-Glucose 6-phosphate  (cytosol)
   Genes: mpm:MPNA2500

2. Glucose-6-Phosphate Isomerase, EC 5.3.1.9
   beta-D-Glucose 6-phosphate <=> D-fructose-6-phosphate  (cytosol)
   Genes: mpm:MPNA2500

3. DIHYDLIPACETRANS-RXN, EC 2.3.1.12
   Dihydrolipoamide + Acetyl-CoA <=> CoA + S-Acetyldihydrolipoamide  (cytosol)
   Genes: mpn:MPN391

4. 2-(alpha-Hydroxyethyl)thiamine diphosphate:lipoamide, EC 1.2.4.1
   Lipoamide + 2-Hydroxyethyl-ThPP <=> TPP + S-Acetyldihydrolipoamide  (cytosol)
   Genes: mpn:MPN393 or mpn:MPN392

5. pyruvate dehydrogenase E1 component alpha subunit, EC 1.2.4.1, 2.2.1.6, 4.1.1.1
   Pyruvate + TPP + H+ => CO2 + 2-Hydroxyethyl-ThPP  (cytosol)
   Genes: mpn:MPN393 or mpn:MPN392

6. rxn00544, EC 4.1.1.1
   TPP + Acetaldehyde => 2-Hydroxyethyl-ThPP  (cytosol)

7. Enzyme N6-(Dihydrolipoyl)Lysine:Nad+ Oxidoreductase; Dihydrolipoyl Dehydrogenase, EC 1.8.1.4
   Dihydrolipoamide-E + NAD <=> Enzyme N6-(lipoyl)lysine + NADH + H+  (cytosol)
   Genes: mpj:MPNE_0452

8. (S)-Lactate:NAD+ oxidoreductase, EC 1.1.1.27
   L-Lactate + NAD <=> NADH + Pyruvate + H+  (cytosol)
   Genes: mpn:MPN674

9. ATP:pyruvate 2-O-phosphotransferase, EC 2.7.1.40
   ADP + Phosphoenolpyruvate + H+ <=> ATP + Pyruvate  (cytosol)
   Genes: mpn:MPN303

10. 3-PGK, EC 2.7.2.3
   3-Phosphoglycerate + ATP <=> ADP + 1,3-Bisphospho-D-glycerate  (cytosol)
   Genes: mpm:MPNA4290

11. 3-phosphoglyceraldehyde dehydrogenase, EC 1.2.1.12, 1.2.1.59
   Glyceraldehyde3-phosphate + NAD + Phosphate <=> 1,3-Bisphospho-D-glycerate + NADH + H+  (cytosol)
   Genes: mpn:MPN430

12. 2-Phospho-D-glycerate 2,3-phosphomutase, EC 5.4.2.1, 5.4.2.11, 5.4.2.12
   3-Phosphoglycerate <=> 2-Phospho-D-glycerate  (cytosol)
   Genes: mpm:MPNA6280

13. 14-3-2-protein, EC 4.2.1.11
   2-Phospho-D-glycerate <=> H2O + Phosphoenolpyruvate  (cytosol)
   Genes: mpn:MPN606

14. ALCOHOL-DEHYDROG-RXN, EC 1.1.1.1, 1.1.1.71
   Ethanol + NAD <=> NADH + H+ + Acetaldehyde  (cytosol)
   Genes: phb:HYN04_09505

15. 6-phosphofructokinase, EC 2.7.1.11
   6-O-phosphonato-beta-D-fructofuranose + ATP <=> 1,6-di-O-phosphonato-beta-D-fructofuranose + ADP + H+  (cytosol)
   Genes: mpn:MPN302

16. 1,6-Diphosphofructose aldolase, EC 4.1.2.13
   1,6-di-O-phosphonato-beta-D-fructofuranose <=> Glycerone-phosphate + Glyceraldehyde3-phosphate  (cytosol)
   Genes: mpm:MPNA0250

17. Triosephosphate Isomerase, EC 5.3.1.1
   Glyceraldehyde3-phosphate <=> Glycerone-phosphate  (cytosol)
   Genes: mpn:MPN629

18. Protein-N(pai)-phosphohistidine:sugar N(pai)-phosphotransferase, EC 2.7.1.69
   ALPHA-D-GLUCOSE + Protein N-pros-phosphohistidine <=> 6-O-phosphonato-alpha-D-glucopyranose + Protein histidine  (cytosol)
   Genes: mpm:MPNA2070

19. RXN-6182, EC 5.3.1.9
   6-O-phosphonato-alpha-D-glucopyranose <=> 6-O-phosphonato-beta-D-fructofuranose  (cytosol)
   Genes: mpm:MPNA2500

20. alpha-D-Glucose 6-phosphate phosphohydrolase, EC 3.1.3.9
   H2O + 6-O-phosphonato-alpha-D-glucopyranose => Phosphate + ALPHA-D-GLUCOSE  (cytosol)

Genes: mpn:MPN393, mpn:MPN392, mpn:MPN302, mpm:MPNA2070, mpm:MPNA2500, mpn:MPN430, mpn:MPN391, mpj:MPNE_0452, mpn:MPN674, mpn:MPN629, mpm:MPNA4290, mpn:MPN606, mpm:MPNA6280, mpn:MPN303, mpm:MPNA0250, phb:HYN04_09505

Subsystem: Glycolysis / Gluconeogenesis